Organism: Serratia liquefaciens ATCC 27592
Category: Metabolite Pathway / Metabolic
Propagated by homology from SMP0001901

## Summary
Pseudouridine is phosphorylated by interacting with atp and a psuK resulting in the release of an ADP, a hydrogen ion and a pseudouridine 5'-phosphate. The latter compound then reacts with water through a pseudouridine 5'-phosphate glycosidase resulting in the release of a uracil and D-ribofuranose 5-phosphate

Pathway: Purine Degradation (SMP0456696)